One subsystem of AGORA2 Pseudomonas aeruginosa PA21 ST175, a genome-scale metabolic model of Pseudomonas aeruginosa PA21 ST175, version 2.01: 29 reactions and 66 genes.
Reactions are grouped by the subsystem they have in other AGORA2 strains.

1. alcohol dehydrogenase (ethanol), EC 1.1.1.1, 1.1.1.71
   Ethanol + NAD+ ⇌ Acetaldehyde + H+ + NADH  (cytoplasm)
   Genes: WP_003101300.1 or H123_RS02480 or WP_003158928.1 or WP_003100057.1 or H123_RS19390 or H123_RS28755 or WP_003101834.1 or H123_RS29985 or H123_RS10495 or WP_003120138.1 or H123_RS25925 or H123_RS29985 or H123_RS28755 or WP_003101834.1 or WP_003120138.1 or H123_RS25925 or H123_RS10495 or WP_003101300.1 or H123_RS19390 or WP_003100057.1 or WP_003158928.1 or H123_RS02480

2. Aldehyde Dehydrogenase (Acetaldehyde, NAD), EC 1.2.1.3, 1.2.1.5
   Acetaldehyde + H2O + NAD+ → Acetate + 2 H+ + NADH  (cytoplasm)
   Genes: WP_003105257.1 or WP_003107137.1 or WP_003097911.1 or H123_RS26795 or WP_003102149.1 or H123_RS13055 or WP_003104941.1 or WP_003159105.1 or WP_003107126.1 or WP_003101907.1 or WP_003086325.1 or WP_003098285.1 or H123_RS16995 or WP_003101377.1 or WP_003101230.1 or H123_RS27775

3. Acetyl Coenzyme A Synthetase, EC 6.2.1.1
   Acetate + ATP + CoA → Acetyl-CoA + AMP + Diphosphate  (cytoplasm)
   Genes: H123_RS23590 or WP_003110260.1 or H123_RS00560 or WP_003095161.1

4. pyruvate dehydrogenase (dihydrolipoamide) reversible, EC 2.3.1.12
   S-Acetyldihydrolipoamide + CoA ⇌ Acetyl-CoA + dihydrolipoamide  (cytoplasm)
   Genes: H123_RS09625 or H123_RS27590

5. pyruvate dehydrogenase (dihydrolipoamide dehydrogenase), EC 1.8.1.4
   dihydrolipoamide + NAD+ → H+ + lipoamide + NADH  (cytoplasm)
   Genes: H123_RS28880 or WP_003101580.1 or H123_RS23085 or H123_RS07390

6. aldehyde dehydrogenase D glyceraldehyde NAD
   D-Glyceraldehyde + H2O + NAD+ → D-glycerate + 2 H+ + NADH  (cytoplasm)
   Genes: WP_003107137.1 or H123_RS26795 or WP_003097911.1 or WP_003102149.1 or H123_RS13055 or WP_003104941.1 or WP_003105257.1 or WP_003086325.1 or WP_003098285.1 or H123_RS16995 or H123_RS27775 or WP_003101377.1 or WP_003101230.1 or WP_003107126.1 or WP_003159105.1 or WP_003101907.1

7. Enolase, EC 4.2.1.11
   D-Glycerate 2-phosphate ⇌ H2O + Phosphoenolpyruvate  (cytoplasm)
   Genes: 1285581.3.878_3.peg

8. Pyruvate Kinase, EC 2.7.1.40
   ADP + H+ + Phosphoenolpyruvate → ATP + Pyruvate  (cytoplasm)
   Genes: 1285581.3.2517_36.peg or 1285581.3.745_36.peg

9. L-Lactate Dehydrogenase, EC 1.1.1.27
   L-lactate + NAD+ ⇌ H+ + NADH + Pyruvate  (cytoplasm)
   Genes: H123_RS24805 or H123_RS23390 or H123_RS23390 or H123_RS24805

10. phosphoenolpyruvate synthase, EC 2.7.9.2
   ATP + H2O + Pyruvate → AMP + 2 H+ + Phosphoenolpyruvate + phosphate  (cytoplasm)
   Genes: WP_003087815.1 or H123_RS08325 or WP_003098065.1

11. fructose-1-phosphate kinase, EC 2.7.1.56
   ATP + D-Fructose 1-phosphate → ADP + D-Fructose 1,6-bisphosphate + H+  (cytoplasm)
   Genes: (H123_RS04775 or WP_003107159.1) and unknown gene

12. Fructose-Bisphosphate Aldolase, EC 4.1.2.13
   D-Fructose 1,6-bisphosphate ⇌ Dihydroxyacetone phosphate + Glyceraldehyde 3-phosphate  (cytoplasm)
   Genes: 1285581.3.2843_5.peg

13. Triose-Phosphate Isomerase, EC 5.3.1.1
   Dihydroxyacetone phosphate ⇌ Glyceraldehyde 3-phosphate  (cytoplasm)
   Genes: 1285581.3.4778_45.peg

14. Glyceraldehyde-3-Phosphate Dehydrogenase, EC 1.2.1.12, 1.2.1.59
   Glyceraldehyde 3-phosphate + NAD+ + phosphate ⇌ 3-Phospho-D-glyceroyl phosphate + H+ + NADH  (cytoplasm)
   Genes: 1285581.3.1314_11.peg or 1285581.3.4985_13.peg

15. Acylphosphatase, EC 3.6.1.7
   3-Phospho-D-glyceroyl phosphate + H2O → 3-Phospho-D-glycerate + H+ + phosphate  (cytoplasm)
   Genes: H123_RS00925

16. Phosphoglycerate Kinase, EC 2.7.2.3
   3-Phospho-D-glycerate + ATP ⇌ 3-Phospho-D-glyceroyl phosphate + ADP  (cytoplasm)
   Genes: 1285581.3.2840_30.peg

17. Diphosphoglyceromutase, EC 5.4.2.4
   3-Phospho-D-glyceroyl phosphate ⇌ 2,3-bisphosphonato-D-glycerate(5-) + H+  (cytoplasm)
   Genes: H123_RS20565 or H123_RS26745 or WP_003098295.1

18. D-Glyceraldehyde-3-phosphate:NADP+ oxidoreductase(phosphorylating), EC 1.2.1.13, 1.2.1.59
   Glyceraldehyde 3-phosphate + NADP+ + phosphate ⇌ 3-Phospho-D-glyceroyl phosphate + H+ + NADPH  (cytoplasm)
   Genes: 1285581.3.4852_15.peg or 1285581.3.4985_13.peg

19. Phosphoglycerate Mutase, EC 5.4.2.1, 5.4.2.11, 5.4.2.12
   D-Glycerate 2-phosphate ⇌ 3-Phospho-D-glycerate  (cytoplasm)
   Genes: 1285581.3.2060_34.peg

20. Fructose-Bisphosphatase, EC 3.1.3.11
   D-Fructose 1,6-bisphosphate + H2O → D-Fructose 6-phosphate + phosphate  (cytoplasm)
   Genes: 1285581.3.2038_8.peg

21. beta-D-Glucose 6-phosphate ketol-isomerase, EC 5.3.1.9
   beta-D-glucose 6-phosphate ⇌ D-Fructose 6-phosphate  (cytoplasm)
   Genes: WP_003100194.1 or H123_RS23595

22. Phosphofructokinase, EC 2.7.1.11
   ATP + D-Fructose 6-phosphate → ADP + D-Fructose 1,6-bisphosphate + H+  (cytoplasm)

23. Glucose-6-Phosphate Isomerase, EC 5.3.1.9
   D-Glucose 6-phosphate ⇌ D-Fructose 6-phosphate  (cytoplasm)
   Genes: 1285581.3.4795_27.peg

24. aldose 1-epimerase (glucose), reversible, EC 5.1.3.3
   beta D-glucose ⇌ D-glucose  (cytoplasm)
   Genes: H123_RS19415 or H123_RS27025

25. Hexokinase (D-Glucose:ATP), EC 2.7.1.1, 2.7.1.2
   ATP + D-glucose → ADP + D-Glucose 6-phosphate + H+  (cytoplasm)
   Genes: WP_003114838.1 or H123_RS06555

26. alpha-D-Glucose 6-phosphate ketol-isomerase, EC 5.3.1.9
   D-Glucose 6-phosphate ⇌ beta-D-glucose 6-phosphate  (cytoplasm)
   Genes: WP_003100194.1 or H123_RS23595

27. Phosphoglucomutase, EC 5.4.2.2, 5.4.2.5, 5.4.2.8
   D-Glucose 1-phosphate ⇌ D-Glucose 6-phosphate  (cytoplasm)
   Genes: H123_RS26745

28. ATPD-glucose 6-phosphotransferase, EC 2.7.1.1
   ATP + beta D-glucose → ADP + beta-D-glucose 6-phosphate + H+  (cytoplasm)
   Genes: WP_003114838.1 or H123_RS06555

29. Phosphofructokinase, EC 2.7.1.11
   ATP + D-Tagatose 6-phosphate → ADP + H+ + D-Tagatose 1,6-biphosphate  (cytoplasm)
   Genes: (H123_RS04775 or WP_003107159.1) and unknown gene

Subsystem: Glycolysis/gluconeogenesis